One subsystem of AGORA2 Staphylococcus aureus M0999, a genome-scale metabolic model of Staphylococcus aureus M0999, version 2.01: 9 reactions and 6 genes.

- Water + Lactose 6-phosphate ⇌ 6-Phospho-D-galactose + D-glucose in the cytosol. 6-phospho-beta-galactosidase (EC 3.2.1.85), no gene assigned.
- Water + Lactose 6-phosphate ⇌ 6-Phospho-D-galactose + beta D-glucose in the cytosol. 6-phospho-beta-galactosidase (EC 3.2.1.85), encoded by U3Y_RS14635.
- 6-Phospho-D-galactose ⇌ D-Tagatose 6-phosphate in the cytosol. galactose-6-phosphate isomerase (EC 5.3.1.26), no gene assigned.
- Galactitol 1-phosphate + Nicotinamide adenine dinucleotide ⇌ proton + Nicotinamide adenine dinucleotide - reduced + D-Tagatose 6-phosphate in the cytosol. Galactitol-1-phosphate dehydrogenase (EC 1.1.1.251), encoded by U3Y_RS05005.
- ATP + D-Galactose → ADP + D-galactopyranose 1-phosphate + proton in the cytosol. Galactokinase (EC 2.7.1.6), no gene assigned.
- D-galactopyranose 1-phosphate + UDPglucose ⇌ D-Glucose 1-phosphate + UDP-D-galactose(2-) in the cytosol. UDPglucose-Hexose-1-Phosphate Uridylyltransferase (EC 2.7.7.12), no gene assigned.
- D-Glucose 1-phosphate + proton + UTP ⇌ Diphosphate + UDPglucose in the cytosol. UTP-Glucose-1-Phosphate Uridylyltransferase (EC 2.7.7.9), encoded by U3Y_RS16135.
- UDPglucose ⇌ UDP-D-galactose(2-) in the cytosol. UDPglucose 4-Epimerase (EC 5.1.3.2), encoded by U3Y_RS04410 or U3Y_RS04585.
- D-Tagatose 1,6-biphosphate ⇌ Dihydroxyacetone phosphate + Glyceraldehyde 3-phosphate in the cytosol. Tagatose-bisphosphate aldolase (EC 4.1.2.40), encoded by U3Y_RS14650.

Subsystem: Galactose metabolism